One subsystem of Path2Models BMID000000141154, a genome-scale metabolic model of Haemophilus parainfluenzae (strain T3T1): 44 reactions and 14 genes.
The model assigns no subsystems; reactions are grouped by the KEGG pathway of their KEGG reaction, so a group may be only a fragment of its pathway. Arrows are two-way because the pipeline did not curate directions.

1. R07765, EC 1.3.1.93
   H(+) + NADH(2-) + (2E)-Octadecenoyl-[acp] <-> Octadecanoyl-[acyl-carrier protein] + NAD(+)  (intracellular)
   Genes: PARA_18890

2. Hexadecanoyl-[acyl-carrier protein]:malonyl-CoA C-acyltransferase(decarboxylating, oxoacyl- and enoyl-reducing), EC 1.3.1.9, 2.3.1.86
   H(+) + NADH(2-) + trans-Hexadec-2-enoyl-[acp] <-> NAD(+) + palmitoyl-[acyl-carrier protein]  (intracellular)
   Genes: PARA_18890

3. R07762, EC 2.3.1.179, 2.3.1.199, 2.3.1.41
   CO(2) + 3-Oxostearoyl-[acp] + holo-[acyl-carrier protein] <-> carboxyacetyl-[acyl-carrier protein] + palmitoyl-[acyl-carrier protein]  (intracellular)
   Genes: PARA_14590

4. Hexadecanoyl-[acyl-carrier protein:malonyl-CoA C-acyltransferase(decarboxylating, oxoacyl- and enoyl-reducing and thioester-hydrolysing), EC 1.3.1.10, 2.3.1.85
   H(+) + trans-Hexadec-2-enoyl-[acp] + NADPH <-> NADP(+) + palmitoyl-[acyl-carrier protein]  (intracellular)
   Genes: PARA_18890

5. R07763, EC 1.1.1.100
   H(+) + 3-Oxostearoyl-[acp] + NADPH <-> 3-Hydroxyoctadecanoyl-[acp] + NADP(+)  (intracellular)
   Genes: PARA_02460

6. R07764, EC 4.2.1.134
   H2O + (2E)-Octadecenoyl-[acp] <-> 3-Hydroxyoctadecanoyl-[acp]  (intracellular)
   Genes: PARA_10190

7. (3R)-3-Hydroxypalmitoyl-[acyl-carrier-protein]:NADP+ oxidoreductase, EC 1.1.1.100, 2.3.1.85, 2.3.1.86
   H(+) + 3-oxopalmitoyl-[acyl-carrier protein] + NADPH <-> (3R)-3-Hydroxypalmitoyl-[acyl-carrier protein] + NADP(+)  (intracellular)
   Genes: PARA_02460

8. (3R)-3-Hydroxypalmitoyl-[acyl-carrier-protein] hydro-lyase, EC 2.3.1.85, 2.3.1.86, 4.2.1.59, 4.2.1.61
   H2O + trans-Hexadec-2-enoyl-[acp] <-> (3R)-3-Hydroxypalmitoyl-[acyl-carrier protein]  (intracellular)
   Genes: PARA_10190 or PARA_16080

9. (3R)-3-Hydroxytetradecanoyl-[acyl-carrier-protein]:NADP+ oxidoreductase, EC 1.1.1.100, 2.3.1.85, 2.3.1.86
   H(+) + 3-Oxotetradecanoyl-[acp] + NADPH <-> (3R)-3-Hydroxytetradecanoyl-[acyl-carrier protein] + NADP(+)  (intracellular)
   Genes: PARA_02460

10. (3R)-3-Hydroxypalmitoyl-[acyl-carrier-protein] hydro-lyase, EC 2.3.1.85, 2.3.1.86, 4.2.1.59, 4.2.1.61
   H2O + trans-Tetradec-2-enoyl-[acp] <-> (3R)-3-Hydroxytetradecanoyl-[acyl-carrier protein]  (intracellular)
   Genes: PARA_10190 or PARA_16080

11. (3R)-3-Hydroxydodecanoyl-[acyl-carrier-protein]:NADP+ oxidoreductase, EC 1.1.1.100, 2.3.1.85, 2.3.1.86
   H(+) + 3-Oxododecanoyl-[acp] + NADPH <-> (R)-3-Hydroxydodecanoyl-[acp] + NADP(+)  (intracellular)
   Genes: PARA_02460

12. (3R)-3-Hydroxybutanoyl-[acyl-carrier-protein] hydro-lyase, EC 2.3.1.85, 2.3.1.86, 4.2.1.58, 4.2.1.59, 4.2.1.60, 4.2.1.61
   H2O + trans-Dodec-2-enoyl-[acp] <-> (R)-3-Hydroxydodecanoyl-[acp]  (intracellular)
   Genes: PARA_10190 or PARA_16080

13. (3R)-3-Hydroxydecanoyl-[acyl-carrier-protein]:NADP+ oxidoreductase, EC 1.1.1.100, 2.3.1.85, 2.3.1.86
   H(+) + 3-Oxodecanoyl-[acp] + NADPH <-> (3R)-3-Hydroxydecanoyl-[acyl-carrier protein] + NADP(+)  (intracellular)
   Genes: PARA_02460

14. (3R)-3-Hydroxybutanoyl-[acyl-carrier-protein] hydro-lyase, EC 2.3.1.85, 2.3.1.86, 4.2.1.58, 4.2.1.59, 4.2.1.60, 4.2.1.61
   H2O + trans-Dec-2-enoyl-[acp] <-> (3R)-3-Hydroxydecanoyl-[acyl-carrier protein]  (intracellular)
   Genes: PARA_10190 or PARA_16080

15. (3R)-3-Hydroxyoctanoyl-[acyl-carrier-protein]:NADP+ oxidoreductase, EC 1.1.1.100, 2.3.1.85, 2.3.1.86
   H(+) + 3-Oxooctanoyl-[acp] + NADPH <-> (3R)-3-Hydroxyoctanoyl-[acyl-carrier protein] + NADP(+)  (intracellular)
   Genes: PARA_02460

16. (3R)-3-Hydroxybutanoyl-[acyl-carrier-protein] hydro-lyase, EC 2.3.1.85, 2.3.1.86, 4.2.1.58, 4.2.1.59, 4.2.1.61
   H2O + trans-Oct-2-enoyl-[acp] <-> (3R)-3-Hydroxyoctanoyl-[acyl-carrier protein]  (intracellular)
   Genes: PARA_10190 or PARA_16080

17. (3R)-3-Hydroxyhexanoyl-[acyl-carrier-protein]:NADP+ oxidoreductase, EC 1.1.1.100, 2.3.1.85, 2.3.1.86
   H(+) + 3-Oxohexanoyl-[acp] + NADPH <-> (R)-3-Hydroxyhexanoyl-[acp] + NADP(+)  (intracellular)
   Genes: PARA_02460

18. (3R)-3-Hydroxybutanoyl-[acyl-carrier-protein] hydro-lyase, EC 2.3.1.85, 2.3.1.86, 4.2.1.58, 4.2.1.59
   H2O + trans-Hex-2-enoyl-[acp] <-> (R)-3-Hydroxyhexanoyl-[acp]  (intracellular)
   Genes: PARA_10190 or PARA_16080

19. (3R)-3-Hydroxybutanoyl-[acyl-carrier protein]:NADP+ oxidoreductase, EC 1.1.1.100, 2.3.1.85, 2.3.1.86
   H(+) + acetoacetyl-[acyl-carrier protein] + NADPH <-> NADP(+) + (3R)-3-Hydroxybutanoyl-[acyl-carrier protein]  (intracellular)
   Genes: PARA_02460

20. (3R)-3-Hydroxybutanoyl-[acyl-carrier-protein] hydro-lyase, EC 4.2.1.58, 4.2.1.59
   H2O + But-2-enoyl-[acyl-carrier protein] <-> (3R)-3-Hydroxybutanoyl-[acyl-carrier protein]  (intracellular)
   Genes: PARA_10190 or PARA_16080

21. Tetradecanoyl-[acyl-carrier protein]:malonyl-CoA C-acyltransferase(decarboxylating, oxoacyl- and enoyl-reducing and thioester-hydrolysing), EC 1.3.1.10, 2.3.1.85
   H(+) + trans-Tetradec-2-enoyl-[acp] + NADPH <-> NADP(+) + myristoyl-[acyl-carrier protein]  (intracellular)
   Genes: PARA_18890

22. Tetradecanoyl-[acyl-carrier protein]:malonyl-[acyl-carrier-protein] C-acyltransferase (decarboxylating), EC 2.3.1.179, 2.3.1.180, 2.3.1.41, 2.3.1.85, 2.3.1.86
   CO(2) + 3-oxopalmitoyl-[acyl-carrier protein] + holo-[acyl-carrier protein] <-> carboxyacetyl-[acyl-carrier protein] + myristoyl-[acyl-carrier protein]  (intracellular)
   Genes: PARA_14590

23. Acyl-[acyl-carrier-protein]:malonyl-[acyl-carrier-protein] C-acyltransferase (decarboxylating), EC 2.3.1.179, 2.3.1.180, 2.3.1.41, 2.3.1.85, 2.3.1.86
   acetyl-[acyl-carrier protein] + carboxyacetyl-[acyl-carrier protein] <-> acetoacetyl-[acyl-carrier protein] + CO(2) + holo-[acyl-carrier protein]  (intracellular)
   Genes: PARA_02480 or PARA_14590

24. acetyl-CoA:[acyl-carrier-protein] S-acetyltransferase, EC 2.3.1.179, 2.3.1.180, 2.3.1.38, 2.3.1.41, 2.3.1.85, 2.3.1.86
   CoA + acetyl-[acyl-carrier protein] <-> acetyl-CoA(4-) + holo-[acyl-carrier protein]  (intracellular)
   Genes: PARA_02480

25. dodecanoyl-[acyl-carrier-protein]:malonyl-[acyl-carrier-protein] C-acyltransferase (decarboxylating), EC 2.3.1.179, 2.3.1.180, 2.3.1.41, 2.3.1.85, 2.3.1.86
   CO(2) + 3-Oxotetradecanoyl-[acp] + holo-[acyl-carrier protein] <-> carboxyacetyl-[acyl-carrier protein] + a dodecanoyl-[acp]  (intracellular)
   Genes: PARA_14590

26. Dodecanoyl-[acyl-carrier protein]:malonyl-CoA C-acyltransferase(decarboxylating, oxoacyl- and enoyl-reducing), EC 1.3.1.9, 2.3.1.86
   H(+) + NADH(2-) + trans-Dodec-2-enoyl-[acp] <-> a dodecanoyl-[acp] + NAD(+)  (intracellular)
   Genes: PARA_18890

27. Dodecanoyl-[acyl-carrier protein]: malonyl-CoA C-acyltransferase(decarboxylating, oxoacyl- and enoyl-reducing and thioester-hydrolysing), EC 1.3.1.10, 2.3.1.85
   H(+) + trans-Dodec-2-enoyl-[acp] + NADPH <-> NADP(+) + a dodecanoyl-[acp]  (intracellular)
   Genes: PARA_18890

28. Dodecanoyl-[acyl-carrier-protein] hydrolase, EC 3.1.2.14, 3.1.2.21
   H2O + a dodecanoyl-[acp] <-> H(+) + laurate + holo-[acyl-carrier protein]  (intracellular)

29. Decanoyl-[acyl-carrier protein]:malonyl-[acyl-carrier-protein] C-acyltransferase (decarboxylating), EC 2.3.1.179, 2.3.1.180, 2.3.1.41, 2.3.1.85, 2.3.1.86
   CO(2) + 3-Oxododecanoyl-[acp] + holo-[acyl-carrier protein] <-> decanoyl-[acyl-carrier protein] + carboxyacetyl-[acyl-carrier protein]  (intracellular)
   Genes: PARA_14590

30. Decanoyl-[acyl-carrier protein]:malonyl-CoA C-acyltransferase(decarboxylating, oxoacyl- and enoyl-reducing), EC 1.3.1.9, 2.3.1.86
   H(+) + NADH(2-) + trans-Dec-2-enoyl-[acp] <-> decanoyl-[acyl-carrier protein] + NAD(+)  (intracellular)
   Genes: PARA_18890

31. Decanoyl-[acyl-carrier protein]:malonyl-CoA C-acyltransferase(decarboxylating, oxoacyl- and enoyl-reducing and thioester-hydrolysing), EC 1.3.1.10, 2.3.1.85
   H(+) + trans-Dec-2-enoyl-[acp] + NADPH <-> decanoyl-[acyl-carrier protein] + NADP(+)  (intracellular)
   Genes: PARA_18890

32. Octanoyl-[acyl-carrier protein]:malonyl-CoA C-acyltransferase(decarboxylating, oxoacyl- and enoyl-reducing and thioester-hydrolysing), EC 1.3.1.10, 2.3.1.85
   H(+) + trans-Oct-2-enoyl-[acp] + NADPH <-> NADP(+) + octanoyl-[acyl-carrier protein]  (intracellular)
   Genes: PARA_18890

33. Hexanoyl-[acyl-carrier protein]:oxoacyl- and enoyl-reducing and thioester-hydrolysing), EC 1.3.1.10, 2.3.1.85
   H(+) + trans-Hex-2-enoyl-[acp] + NADPH <-> Hexanoyl-[acp] + NADP(+)  (intracellular)
   Genes: PARA_18890

34. hexanoyl-[acyl-carrier protein]:malonyl-[acyl-carrier-protein] C-acyltransferase (decarboxylating), EC 2.3.1.179, 2.3.1.180, 2.3.1.41, 2.3.1.85, 2.3.1.86
   CO(2) + 3-Oxooctanoyl-[acp] + holo-[acyl-carrier protein] <-> carboxyacetyl-[acyl-carrier protein] + Hexanoyl-[acp]  (intracellular)
   Genes: PARA_14590

35. Hexanoyl-[acyl-carrier protein]:malonyl-CoA C-acyltransferase(decarboxylating, oxoacyl- and enoyl-reducing), EC 1.3.1.9, 2.3.1.86
   H(+) + NADH(2-) + trans-Hex-2-enoyl-[acp] <-> Hexanoyl-[acp] + NAD(+)  (intracellular)
   Genes: PARA_18890

36. Tetradecanoyl-[acyl-carrier protein]:malonyl-CoA C-acyltransferase(decarboxylating, oxoacyl- and enoyl-reducing), EC 1.3.1.9, 2.3.1.86
   H(+) + NADH(2-) + trans-Tetradec-2-enoyl-[acp] <-> myristoyl-[acyl-carrier protein] + NAD(+)  (intracellular)
   Genes: PARA_18890

37. Octanoyl-[acyl-carrier protein]:malonyl-CoA C-acyltransferase(decarboxylating, oxoacyl- and enoyl-reducing), EC 1.3.1.9, 2.3.1.86
   H(+) + NADH(2-) + trans-Oct-2-enoyl-[acp] <-> NAD(+) + octanoyl-[acyl-carrier protein]  (intracellular)
   Genes: PARA_18890

38. Butyryl-[acyl-carrier protein]:malonyl-CoA C-acyltransferase(decarboxylating, oxoacyl- and enoyl-reducing), EC 1.3.1.9, 2.3.1.86
   H(+) + NADH(2-) + But-2-enoyl-[acyl-carrier protein] <-> Butyryl-[acp] + NAD(+)  (intracellular)
   Genes: PARA_18890

39. butyryl-[acyl-carrier protein]:malonyl-[acyl-carrier-protein] C-acyltransferase (decarboxylating), EC 2.3.1.179, 2.3.1.180, 2.3.1.41, 2.3.1.85, 2.3.1.86
   CO(2) + 3-Oxohexanoyl-[acp] + holo-[acyl-carrier protein] <-> carboxyacetyl-[acyl-carrier protein] + Butyryl-[acp]  (intracellular)
   Genes: PARA_14590

40. Butyryl-[acyl-carrier protein]:malonyl-CoA C-acyltransferase(decarboxylating, oxoacyl- and enoyl-reducing and thioester-hydrolysing), EC 1.3.1.10
   H(+) + But-2-enoyl-[acyl-carrier protein] + NADPH <-> Butyryl-[acp] + NADP(+)  (intracellular)
   Genes: PARA_18890

41. Octanoyl-[acyl-carrier protein]:malonyl-[acyl-carrier-protein] C-acyltransferase (decarboxylating), EC 2.3.1.179, 2.3.1.180, 2.3.1.41, 2.3.1.85, 2.3.1.86
   CO(2) + 3-Oxodecanoyl-[acp] + holo-[acyl-carrier protein] <-> carboxyacetyl-[acyl-carrier protein] + octanoyl-[acyl-carrier protein]  (intracellular)
   Genes: PARA_14590

42. Malonyl-CoA:[acyl-carrier-protein] S-malonyltransferase, EC 2.3.1.0, 2.3.1.39, 2.3.1.85, 2.3.1.86
   CoA + carboxyacetyl-[acyl-carrier protein] <-> malonyl-CoA(5-) + holo-[acyl-carrier protein]  (intracellular)
   Genes: PARA_02470

43. Acetyl-CoA:carbon-dioxide ligase (ADP-forming), EC 6.4.1.2
   H(+) + malonyl-CoA(5-) + ADP + phosphate <-> acetyl-CoA(4-) + ATP + bicarbonate  (intracellular)
   Genes: PARA_08880 or PARA_08890 or PARA_10620 or PARA_18530

44. Palmitate:CoA ligase (AMP-forming), EC 6.2.1.12, 6.2.1.3
   diphosphate(3-) + AMP + palmitoyl-CoA <-> palmitate + CoA + ATP  (intracellular)
   Genes: PARA_00020 or PARA_17270 or MetaCyc_GH07_1766_MONOMER

Subsystem: Fatty acid biosynthesis